modelKMX_BGL (edkerk/pcSecYeastSpecies): Exchange and demand reactions (part 5 of 7)
Organism: an organism or community that the file does not name
10906 reactions.

Boundary reactions, cytoplasm, leaves the system: r 1459 1 rvs complex; r 1459 20 fwd complex; r 1459 20 rvs complex; r 1459 21 fwd complex; r 1459 21 rvs complex; r 1459 22 fwd complex; r 1459 22 rvs complex; r 1459 23 fwd complex; r 1459 23 rvs complex; r 1459 24 fwd complex; r 1459 24 rvs complex; r 1459 2 fwd complex; r 1459 2 rvs complex; r 1459 3 fwd complex; r 1459 3 rvs complex; r 1459 4 fwd complex; r 1459 4 rvs complex; r 1459 5 fwd complex; r 1459 5 rvs complex; r 1459 6 fwd complex; r 1459 6 rvs complex; r 1459 7 fwd complex; r 1459 7 rvs complex; r 1459 8 fwd complex; r 1459 8 rvs complex; r 1459 9 fwd complex; r 1459 9 rvs complex; r 1460 10 fwd complex; r 1460 10 rvs complex; r 1460 11 fwd complex; r 1460 11 rvs complex; r 1460 12 fwd complex; r 1460 12 rvs complex; r 1460 13 fwd complex; r 1460 13 rvs complex; r 1460 14 fwd complex; r 1460 14 rvs complex; r 1460 15 fwd complex; r 1460 15 rvs complex; r 1460 16 fwd complex; r 1460 16 rvs complex; r 1460 17 fwd complex; r 1460 17 rvs complex; r 1460 18 fwd complex; r 1460 18 rvs complex; r 1460 19 fwd complex; r 1460 19 rvs complex; r 1460 1 fwd complex; r 1460 1 rvs complex; r 1460 20 fwd complex; r 1460 20 rvs complex; r 1460 21 fwd complex; r 1460 21 rvs complex; r 1460 22 fwd complex; r 1460 22 rvs complex; r 1460 23 fwd complex; r 1460 23 rvs complex; r 1460 24 fwd complex; r 1460 24 rvs complex; r 1460 25 fwd complex; r 1460 25 rvs complex; r 1460 26 fwd complex; r 1460 26 rvs complex; r 1460 27 fwd complex; r 1460 27 rvs complex; r 1460 28 fwd complex; r 1460 28 rvs complex; r 1460 29 fwd complex; r 1460 29 rvs complex; r 1460 2 fwd complex; r 1460 2 rvs complex; r 1460 30 fwd complex; r 1460 30 rvs complex; r 1460 3 fwd complex; r 1460 3 rvs complex; r 1460 4 fwd complex; r 1460 4 rvs complex; r 1460 5 fwd complex; r 1460 5 rvs complex; r 1460 6 fwd complex; r 1460 6 rvs complex; r 1460 7 fwd complex; r 1460 7 rvs complex; r 1460 8 fwd complex; r 1460 8 rvs complex; r 1460 9 fwd complex; r 1460 9 rvs complex; r 1461 1 fwd complex; r 1461 1 rvs complex; r 1461 2 fwd complex; r 1461 2 rvs complex; r 1461 3 fwd complex; r 1461 3 rvs complex; r 1462 10 fwd complex; r 1462 10 rvs complex; r 1462 1 fwd complex; r 1462 1 rvs complex; r 1462 2 fwd complex; r 1462 2 rvs complex; r 1462 3 fwd complex; r 1462 3 rvs complex; r 1462 4 fwd complex; r 1462 4 rvs complex; r 1462 5 fwd complex; r 1462 5 rvs complex; r 1462 6 fwd complex; r 1462 6 rvs complex; r 1462 7 fwd complex; r 1462 7 rvs complex; r 1462 8 fwd complex; r 1462 8 rvs complex; r 1462 9 fwd complex; r 1462 9 rvs complex; r 1463 10 fwd complex; r 1463 10 rvs complex; r 1463 1 fwd complex; r 1463 1 rvs complex; r 1463 2 fwd complex; r 1463 2 rvs complex; r 1463 3 fwd complex; r 1463 3 rvs complex; r 1463 4 fwd complex; r 1463 4 rvs complex; r 1463 5 fwd complex; r 1463 5 rvs complex; r 1463 6 fwd complex; r 1463 6 rvs complex; r 1463 7 fwd complex; r 1463 7 rvs complex; r 1463 8 fwd complex; r 1463 8 rvs complex; r 1463 9 fwd complex; r 1463 9 rvs complex; r 1464 10 fwd complex; r 1464 10 rvs complex; r 1464 11 fwd complex; r 1464 11 rvs complex; r 1464 12 fwd complex; r 1464 12 rvs complex; r 1464 13 fwd complex; r 1464 13 rvs complex; r 1464 14 fwd complex; r 1464 14 rvs complex; r 1464 15 fwd complex; r 1464 15 rvs complex; r 1464 16 fwd complex; r 1464 16 rvs complex; r 1464 17 fwd complex; r 1464 17 rvs complex; r 1464 18 fwd complex.

Boundary reactions, cytoplasm, leaves the system: r 1464 18 rvs complex; r 1464 19 fwd complex; r 1464 19 rvs complex; r 1464 1 fwd complex; r 1464 1 rvs complex; r 1464 20 fwd complex; r 1464 20 rvs complex; r 1464 21 fwd complex; r 1464 21 rvs complex; r 1464 22 fwd complex; r 1464 22 rvs complex; r 1464 23 fwd complex; r 1464 23 rvs complex; r 1464 24 fwd complex; r 1464 24 rvs complex; r 1464 25 fwd complex; r 1464 25 rvs complex; r 1464 26 fwd complex; r 1464 26 rvs complex; r 1464 27 fwd complex; r 1464 27 rvs complex; r 1464 28 fwd complex; r 1464 28 rvs complex; r 1464 29 fwd complex; r 1464 29 rvs complex; r 1464 2 fwd complex; r 1464 2 rvs complex; r 1464 30 fwd complex; r 1464 30 rvs complex; r 1464 31 fwd complex; r 1464 31 rvs complex; r 1464 3 fwd complex; r 1464 3 rvs complex; r 1464 4 fwd complex; r 1464 4 rvs complex; r 1464 5 fwd complex; r 1464 5 rvs complex; r 1464 6 fwd complex; r 1464 6 rvs complex; r 1464 7 fwd complex; r 1464 7 rvs complex; r 1464 8 fwd complex; r 1464 8 rvs complex; r 1464 9 fwd complex; r 1464 9 rvs complex; r 1465 10 fwd complex; r 1465 10 rvs complex; r 1465 11 fwd complex; r 1465 11 rvs complex; r 1465 12 fwd complex; r 1465 12 rvs complex; r 1465 13 fwd complex; r 1465 13 rvs complex; r 1465 14 fwd complex; r 1465 14 rvs complex; r 1465 15 fwd complex; r 1465 15 rvs complex; r 1465 16 fwd complex; r 1465 16 rvs complex; r 1465 17 fwd complex; r 1465 17 rvs complex; r 1465 18 fwd complex; r 1465 18 rvs complex; r 1465 19 fwd complex; r 1465 19 rvs complex; r 1465 1 fwd complex; r 1465 1 rvs complex; r 1465 20 fwd complex; r 1465 20 rvs complex; r 1465 21 fwd complex; r 1465 21 rvs complex; r 1465 22 fwd complex; r 1465 22 rvs complex; r 1465 23 fwd complex; r 1465 23 rvs complex; r 1465 2 fwd complex; r 1465 2 rvs complex; r 1465 3 fwd complex; r 1465 3 rvs complex; r 1465 4 fwd complex; r 1465 4 rvs complex; r 1465 5 fwd complex; r 1465 5 rvs complex; r 1465 6 fwd complex; r 1465 6 rvs complex; r 1465 7 fwd complex; r 1465 7 rvs complex; r 1465 8 fwd complex; r 1465 8 rvs complex; r 1465 9 fwd complex; r 1465 9 rvs complex; r 1466 10 fwd complex; r 1466 10 rvs complex; r 1466 1 fwd complex; r 1466 1 rvs complex; r 1466 2 fwd complex; r 1466 2 rvs complex; r 1466 3 fwd complex; r 1466 3 rvs complex; r 1466 4 fwd complex; r 1466 4 rvs complex; r 1466 5 fwd complex; r 1466 5 rvs complex; r 1466 6 fwd complex; r 1466 6 rvs complex; r 1466 7 fwd complex; r 1466 7 rvs complex; r 1466 8 fwd complex; r 1466 8 rvs complex; r 1466 9 fwd complex; r 1466 9 rvs complex; r 1467 10 fwd complex; r 1467 10 rvs complex; r 1467 11 fwd complex; r 1467 11 rvs complex; r 1467 12 fwd complex; r 1467 12 rvs complex; r 1467 13 fwd complex; r 1467 13 rvs complex; r 1467 14 fwd complex; r 1467 14 rvs complex; r 1467 15 fwd complex; r 1467 15 rvs complex; r 1467 16 fwd complex; r 1467 16 rvs complex; r 1467 17 fwd complex; r 1467 17 rvs complex; r 1467 18 fwd complex; r 1467 18 rvs complex; r 1467 19 fwd complex; r 1467 19 rvs complex; r 1467 1 fwd complex; r 1467 1 rvs complex; r 1467 20 fwd complex; r 1467 20 rvs complex; r 1467 21 fwd complex; r 1467 21 rvs complex; r 1467 22 fwd complex; r 1467 22 rvs complex; r 1467 23 fwd complex; r 1467 23 rvs complex; r 1467 2 fwd complex; r 1467 2 rvs complex; r 1467 3 fwd complex; r 1467 3 rvs complex; r 1467 4 fwd complex; r 1467 4 rvs complex; r 1467 5 fwd complex; r 1467 5 rvs complex; r 1467 6 fwd complex.

Boundary reactions, cytoplasm, leaves the system: r 1467 6 rvs complex; r 1467 7 fwd complex; r 1467 7 rvs complex; r 1467 8 fwd complex; r 1467 8 rvs complex; r 1467 9 fwd complex; r 1467 9 rvs complex; r 1468 10 fwd complex; r 1468 10 rvs complex; r 1468 11 fwd complex; r 1468 11 rvs complex; r 1468 12 fwd complex; r 1468 12 rvs complex; r 1468 13 fwd complex; r 1468 13 rvs complex; r 1468 14 fwd complex; r 1468 14 rvs complex; r 1468 15 fwd complex; r 1468 15 rvs complex; r 1468 16 fwd complex; r 1468 16 rvs complex; r 1468 17 fwd complex; r 1468 17 rvs complex; r 1468 18 fwd complex; r 1468 18 rvs complex; r 1468 19 fwd complex; r 1468 19 rvs complex; r 1468 1 fwd complex; r 1468 1 rvs complex; r 1468 20 fwd complex; r 1468 20 rvs complex; r 1468 21 fwd complex; r 1468 21 rvs complex; r 1468 22 fwd complex; r 1468 22 rvs complex; r 1468 23 fwd complex; r 1468 23 rvs complex; r 1468 2 fwd complex; r 1468 2 rvs complex; r 1468 3 fwd complex; r 1468 3 rvs complex; r 1468 4 fwd complex; r 1468 4 rvs complex; r 1468 5 fwd complex; r 1468 5 rvs complex; r 1468 6 fwd complex; r 1468 6 rvs complex; r 1468 7 fwd complex; r 1468 7 rvs complex; r 1468 8 fwd complex; r 1468 8 rvs complex; r 1468 9 fwd complex; r 1468 9 rvs complex; r 1469 10 fwd complex; r 1469 10 rvs complex; r 1469 11 fwd complex; r 1469 11 rvs complex; r 1469 12 fwd complex; r 1469 12 rvs complex; r 1469 13 fwd complex; r 1469 13 rvs complex; r 1469 14 fwd complex; r 1469 14 rvs complex; r 1469 15 fwd complex; r 1469 15 rvs complex; r 1469 16 fwd complex; r 1469 16 rvs complex; r 1469 17 fwd complex; r 1469 17 rvs complex; r 1469 18 fwd complex; r 1469 18 rvs complex; r 1469 19 fwd complex; r 1469 19 rvs complex; r 1469 1 fwd complex; r 1469 1 rvs complex; r 1469 20 fwd complex; r 1469 20 rvs complex; r 1469 21 fwd complex; r 1469 21 rvs complex; r 1469 22 fwd complex; r 1469 22 rvs complex; r 1469 23 fwd complex; r 1469 23 rvs complex; r 1469 2 fwd complex; r 1469 2 rvs complex; r 1469 3 fwd complex; r 1469 3 rvs complex; r 1469 4 fwd complex; r 1469 4 rvs complex; r 1469 5 fwd complex; r 1469 5 rvs complex; r 1469 6 fwd complex; r 1469 6 rvs complex; r 1469 7 fwd complex; r 1469 7 rvs complex; r 1469 8 fwd complex; r 1469 8 rvs complex; r 1469 9 fwd complex; r 1469 9 rvs complex; r 1470 10 fwd complex; r 1470 10 rvs complex; r 1470 1 fwd complex; r 1470 1 rvs complex; r 1470 2 fwd complex; r 1470 2 rvs complex; r 1470 3 fwd complex; r 1470 3 rvs complex; r 1470 4 fwd complex; r 1470 4 rvs complex; r 1470 5 fwd complex; r 1470 5 rvs complex; r 1470 6 fwd complex; r 1470 6 rvs complex; r 1470 7 fwd complex; r 1470 7 rvs complex; r 1470 8 fwd complex; r 1470 8 rvs complex; r 1470 9 fwd complex; r 1470 9 rvs complex; r 1471 10 fwd complex; r 1471 10 rvs complex; r 1471 11 fwd complex; r 1471 11 rvs complex; r 1471 12 fwd complex; r 1471 12 rvs complex; r 1471 13 fwd complex; r 1471 13 rvs complex; r 1471 14 fwd complex; r 1471 14 rvs complex; r 1471 15 fwd complex; r 1471 15 rvs complex; r 1471 16 fwd complex; r 1471 16 rvs complex; r 1471 17 fwd complex; r 1471 17 rvs complex; r 1471 18 fwd complex; r 1471 18 rvs complex; r 1471 19 fwd complex; r 1471 19 rvs complex; r 1471 1 fwd complex; r 1471 1 rvs complex; r 1471 20 fwd complex; r 1471 20 rvs complex; r 1471 21 fwd complex; r 1471 21 rvs complex; r 1471 22 fwd complex; r 1471 22 rvs complex; r 1471 23 fwd complex; r 1471 23 rvs complex; r 1471 24 fwd complex.

Boundary reactions, cytoplasm, leaves the system: r 1471 24 rvs complex; r 1471 2 fwd complex; r 1471 2 rvs complex; r 1471 3 fwd complex; r 1471 3 rvs complex; r 1471 4 fwd complex; r 1471 4 rvs complex; r 1471 5 fwd complex; r 1471 5 rvs complex; r 1471 6 fwd complex; r 1471 6 rvs complex; r 1471 7 fwd complex; r 1471 7 rvs complex; r 1471 8 fwd complex; r 1471 8 rvs complex; r 1471 9 fwd complex; r 1471 9 rvs complex; r 1472 10 fwd complex; r 1472 10 rvs complex; r 1472 11 fwd complex; r 1472 11 rvs complex; r 1472 12 fwd complex; r 1472 12 rvs complex; r 1472 13 fwd complex; r 1472 13 rvs complex; r 1472 14 fwd complex; r 1472 14 rvs complex; r 1472 15 fwd complex; r 1472 15 rvs complex; r 1472 16 fwd complex; r 1472 16 rvs complex; r 1472 17 fwd complex; r 1472 17 rvs complex; r 1472 18 fwd complex; r 1472 18 rvs complex; r 1472 19 fwd complex; r 1472 19 rvs complex; r 1472 1 fwd complex; r 1472 1 rvs complex; r 1472 20 fwd complex; r 1472 20 rvs complex; r 1472 21 fwd complex; r 1472 21 rvs complex; r 1472 22 fwd complex; r 1472 22 rvs complex; r 1472 23 fwd complex; r 1472 23 rvs complex; r 1472 24 fwd complex; r 1472 24 rvs complex; r 1472 2 fwd complex; r 1472 2 rvs complex; r 1472 3 fwd complex; r 1472 3 rvs complex; r 1472 4 fwd complex; r 1472 4 rvs complex; r 1472 5 fwd complex; r 1472 5 rvs complex; r 1472 6 fwd complex; r 1472 6 rvs complex; r 1472 7 fwd complex; r 1472 7 rvs complex; r 1472 8 fwd complex; r 1472 8 rvs complex; r 1472 9 fwd complex; r 1472 9 rvs complex; r 1473 10 fwd complex; r 1473 10 rvs complex; r 1473 11 fwd complex; r 1473 11 rvs complex; r 1473 12 fwd complex; r 1473 12 rvs complex; r 1473 13 fwd complex; r 1473 13 rvs complex; r 1473 14 fwd complex; r 1473 14 rvs complex; r 1473 15 fwd complex; r 1473 15 rvs complex; r 1473 16 fwd complex; r 1473 16 rvs complex; r 1473 17 fwd complex; r 1473 17 rvs complex; r 1473 18 fwd complex; r 1473 18 rvs complex; r 1473 19 fwd complex; r 1473 19 rvs complex; r 1473 1 fwd complex; r 1473 1 rvs complex; r 1473 20 fwd complex; r 1473 20 rvs complex; r 1473 21 fwd complex; r 1473 21 rvs complex; r 1473 22 fwd complex; r 1473 22 rvs complex; r 1473 23 fwd complex; r 1473 23 rvs complex; r 1473 24 fwd complex; r 1473 24 rvs complex; r 1473 2 fwd complex; r 1473 2 rvs complex; r 1473 3 fwd complex; r 1473 3 rvs complex; r 1473 4 fwd complex; r 1473 4 rvs complex; r 1473 5 fwd complex; r 1473 5 rvs complex; r 1473 6 fwd complex; r 1473 6 rvs complex; r 1473 7 fwd complex; r 1473 7 rvs complex; r 1473 8 fwd complex; r 1473 8 rvs complex; r 1473 9 fwd complex; r 1473 9 rvs complex; r 1474 10 fwd complex; r 1474 10 rvs complex; r 1474 11 fwd complex; r 1474 11 rvs complex; r 1474 12 fwd complex; r 1474 12 rvs complex; r 1474 13 fwd complex; r 1474 13 rvs complex; r 1474 14 fwd complex; r 1474 14 rvs complex; r 1474 15 fwd complex; r 1474 15 rvs complex; r 1474 16 fwd complex; r 1474 16 rvs complex; r 1474 17 fwd complex; r 1474 17 rvs complex; r 1474 18 fwd complex; r 1474 18 rvs complex; r 1474 19 fwd complex; r 1474 19 rvs complex; r 1474 1 fwd complex; r 1474 1 rvs complex; r 1474 20 fwd complex; r 1474 20 rvs complex; r 1474 21 fwd complex; r 1474 21 rvs complex; r 1474 22 fwd complex; r 1474 22 rvs complex; r 1474 23 fwd complex; r 1474 23 rvs complex; r 1474 24 fwd complex; r 1474 24 rvs complex; r 1474 2 fwd complex; r 1474 2 rvs complex; r 1474 3 fwd complex; r 1474 3 rvs complex; r 1474 4 fwd complex.

Boundary reactions, cytoplasm, leaves the system: r 1474 4 rvs complex; r 1474 5 fwd complex; r 1474 5 rvs complex; r 1474 6 fwd complex; r 1474 6 rvs complex; r 1474 7 fwd complex; r 1474 7 rvs complex; r 1474 8 fwd complex; r 1474 8 rvs complex; r 1474 9 fwd complex; r 1474 9 rvs complex; r 1475 10 fwd complex; r 1475 10 rvs complex; r 1475 11 fwd complex; r 1475 11 rvs complex; r 1475 12 fwd complex; r 1475 12 rvs complex; r 1475 13 fwd complex; r 1475 13 rvs complex; r 1475 14 fwd complex; r 1475 14 rvs complex; r 1475 15 fwd complex; r 1475 15 rvs complex; r 1475 16 fwd complex; r 1475 16 rvs complex; r 1475 17 fwd complex; r 1475 17 rvs complex; r 1475 18 fwd complex; r 1475 18 rvs complex; r 1475 19 fwd complex; r 1475 19 rvs complex; r 1475 1 fwd complex; r 1475 1 rvs complex; r 1475 20 fwd complex; r 1475 20 rvs complex; r 1475 21 fwd complex; r 1475 21 rvs complex; r 1475 22 fwd complex; r 1475 22 rvs complex; r 1475 23 fwd complex; r 1475 23 rvs complex; r 1475 2 fwd complex; r 1475 2 rvs complex; r 1475 3 fwd complex; r 1475 3 rvs complex; r 1475 4 fwd complex; r 1475 4 rvs complex; r 1475 5 fwd complex; r 1475 5 rvs complex; r 1475 6 fwd complex; r 1475 6 rvs complex; r 1475 7 fwd complex; r 1475 7 rvs complex; r 1475 8 fwd complex; r 1475 8 rvs complex; r 1475 9 fwd complex; r 1475 9 rvs complex; r 1476 1 fwd complex; r 1476 1 rvs complex; r 1476 2 fwd complex; r 1476 2 rvs complex; r 1477 1 fwd complex; r 1477 1 rvs complex; r 1477 2 fwd complex; r 1477 2 rvs complex; r 1478 10 fwd complex; r 1478 10 rvs complex; r 1478 11 fwd complex; r 1478 11 rvs complex; r 1478 12 fwd complex; r 1478 12 rvs complex; r 1478 13 fwd complex; r 1478 13 rvs complex; r 1478 14 fwd complex; r 1478 14 rvs complex; r 1478 15 fwd complex; r 1478 15 rvs complex; r 1478 16 fwd complex; r 1478 16 rvs complex; r 1478 17 fwd complex; r 1478 17 rvs complex; r 1478 18 fwd complex; r 1478 18 rvs complex; r 1478 19 fwd complex; r 1478 19 rvs complex; r 1478 1 fwd complex; r 1478 1 rvs complex; r 1478 20 fwd complex; r 1478 20 rvs complex; r 1478 21 fwd complex; r 1478 21 rvs complex; r 1478 22 fwd complex; r 1478 22 rvs complex; r 1478 23 fwd complex; r 1478 23 rvs complex; r 1478 24 fwd complex; r 1478 24 rvs complex; r 1478 25 fwd complex; r 1478 25 rvs complex; r 1478 26 fwd complex; r 1478 26 rvs complex; r 1478 27 fwd complex; r 1478 27 rvs complex; r 1478 28 fwd complex; r 1478 28 rvs complex; r 1478 29 fwd complex; r 1478 29 rvs complex; r 1478 2 fwd complex; r 1478 2 rvs complex; r 1478 3 fwd complex; r 1478 3 rvs complex; r 1478 4 fwd complex; r 1478 4 rvs complex; r 1478 5 fwd complex; r 1478 5 rvs complex; r 1478 6 fwd complex; r 1478 6 rvs complex; r 1478 7 fwd complex; r 1478 7 rvs complex; r 1478 8 fwd complex; r 1478 8 rvs complex; r 1478 9 fwd complex; r 1478 9 rvs complex; r 1479 10 fwd complex; r 1479 10 rvs complex; r 1479 11 fwd complex; r 1479 11 rvs complex; r 1479 12 fwd complex; r 1479 12 rvs complex; r 1479 13 fwd complex; r 1479 13 rvs complex; r 1479 14 fwd complex; r 1479 14 rvs complex; r 1479 15 fwd complex; r 1479 15 rvs complex; r 1479 16 fwd complex; r 1479 16 rvs complex; r 1479 17 fwd complex; r 1479 17 rvs complex; r 1479 18 fwd complex; r 1479 18 rvs complex; r 1479 19 fwd complex; r 1479 19 rvs complex; r 1479 1 fwd complex; r 1479 1 rvs complex; r 1479 20 fwd complex; r 1479 20 rvs complex; r 1479 21 fwd complex; r 1479 21 rvs complex; r 1479 2 fwd complex.

Boundary reactions, cytoplasm, leaves the system: r 1479 2 rvs complex; r 1479 3 fwd complex; r 1479 3 rvs complex; r 1479 4 fwd complex; r 1479 4 rvs complex; r 1479 5 fwd complex; r 1479 5 rvs complex; r 1479 6 fwd complex; r 1479 6 rvs complex; r 1479 7 fwd complex; r 1479 7 rvs complex; r 1479 8 fwd complex; r 1479 8 rvs complex; r 1479 9 fwd complex; r 1479 9 rvs complex; r 1480 10 fwd complex; r 1480 10 rvs complex; r 1480 1 fwd complex; r 1480 1 rvs complex; r 1480 2 fwd complex; r 1480 2 rvs complex; r 1480 3 fwd complex; r 1480 3 rvs complex; r 1480 4 fwd complex; r 1480 4 rvs complex; r 1480 5 fwd complex; r 1480 5 rvs complex; r 1480 6 fwd complex; r 1480 6 rvs complex; r 1480 7 fwd complex; r 1480 7 rvs complex; r 1480 8 fwd complex; r 1480 8 rvs complex; r 1480 9 fwd complex; r 1480 9 rvs complex; r 1481 1 fwd complex; r 1481 1 rvs complex; r 1481 2 fwd complex; r 1481 2 rvs complex; r 1482 1 fwd complex; r 1482 1 rvs complex; r 1482 2 fwd complex; r 1482 2 rvs complex; r 1482 3 fwd complex; r 1482 3 rvs complex; r 1482 4 fwd complex; r 1482 4 rvs complex; r 1482 5 fwd complex; r 1482 5 rvs complex; r 1482 6 fwd complex; r 1482 6 rvs complex; r 1482 7 fwd complex; r 1482 7 rvs complex; r 1482 8 fwd complex; r 1482 8 rvs complex; r 1483 1 fwd complex; r 1483 1 rvs complex; r 1483 2 fwd complex; r 1483 2 rvs complex; r 1483 3 fwd complex; r 1483 3 rvs complex; r 1483 4 fwd complex; r 1483 4 rvs complex; r 1483 5 fwd complex; r 1483 5 rvs complex; r 1483 6 fwd complex; r 1483 6 rvs complex; r 1483 7 fwd complex; r 1483 7 rvs complex; r 1483 8 fwd complex; r 1483 8 rvs complex; r 1484 1 fwd complex; r 1484 1 rvs complex; r 1484 2 fwd complex; r 1484 2 rvs complex; r 1485 1 fwd complex; r 1485 1 rvs complex; r 1485 2 fwd complex; r 1485 2 rvs complex; r 1485 3 fwd complex; r 1485 3 rvs complex; r 1485 4 fwd complex; r 1485 4 rvs complex; r 1485 5 fwd complex; r 1485 5 rvs complex; r 1485 6 fwd complex; r 1485 6 rvs complex; r 1486 1 fwd complex; r 1486 1 rvs complex; r 1486 2 fwd complex; r 1486 2 rvs complex; r 1486 3 fwd complex; r 1486 3 rvs complex; r 1486 4 fwd complex; r 1486 4 rvs complex; r 1486 5 fwd complex; r 1486 5 rvs complex; r 1486 6 fwd complex; r 1486 6 rvs complex; r 1487 1 fwd complex; r 1487 1 rvs complex; r 1487 2 fwd complex; r 1487 2 rvs complex; r 1487 3 fwd complex; r 1487 3 rvs complex; r 1488 1 fwd complex; r 1488 1 rvs complex; r 1488 2 fwd complex; r 1488 2 rvs complex; r 1488 3 fwd complex; r 1488 3 rvs complex; r 1489 1 complex; r 1489 10 complex; r 1489 11 complex; r 1489 12 complex; r 1489 13 complex; r 1489 14 complex; r 1489 15 complex; r 1489 16 complex; r 1489 17 complex; r 1489 18 complex; r 1489 19 complex; r 1489 2 complex; r 1489 20 complex; r 1489 21 complex; r 1489 3 complex; r 1489 4 complex; r 1489 5 complex; r 1489 6 complex; r 1489 7 complex; r 1489 8 complex; r 1489 9 complex; r 1490 10 fwd complex; r 1490 10 rvs complex; r 1490 11 fwd complex; r 1490 11 rvs complex; r 1490 12 fwd complex; r 1490 12 rvs complex; r 1490 13 fwd complex; r 1490 13 rvs complex; r 1490 14 fwd complex; r 1490 14 rvs complex; r 1490 15 fwd complex; r 1490 15 rvs complex; r 1490 16 fwd complex; r 1490 16 rvs complex; r 1490 17 fwd complex; r 1490 17 rvs complex; r 1490 18 fwd complex; r 1490 18 rvs complex.

Boundary reactions, cytoplasm, leaves the system: r 1490 19 fwd complex; r 1490 19 rvs complex; r 1490 1 fwd complex; r 1490 1 rvs complex; r 1490 20 fwd complex; r 1490 20 rvs complex; r 1490 21 fwd complex; r 1490 21 rvs complex; r 1490 22 fwd complex; r 1490 22 rvs complex; r 1490 23 fwd complex; r 1490 23 rvs complex; r 1490 24 fwd complex; r 1490 24 rvs complex; r 1490 25 fwd complex; r 1490 25 rvs complex; r 1490 26 fwd complex; r 1490 26 rvs complex; r 1490 27 fwd complex; r 1490 27 rvs complex; r 1490 2 fwd complex; r 1490 2 rvs complex; r 1490 3 fwd complex; r 1490 3 rvs complex; r 1490 4 fwd complex; r 1490 4 rvs complex; r 1490 5 fwd complex; r 1490 5 rvs complex; r 1490 6 fwd complex; r 1490 6 rvs complex; r 1490 7 fwd complex; r 1490 7 rvs complex; r 1490 8 fwd complex; r 1490 8 rvs complex; r 1490 9 fwd complex; r 1490 9 rvs complex; r 1491 1 fwd complex; r 1491 1 rvs complex; r 1491 2 fwd complex; r 1491 2 rvs complex; r 1491 3 fwd complex; r 1491 3 rvs complex; r 1491 4 fwd complex; r 1491 4 rvs complex; r 1491 5 fwd complex; r 1491 5 rvs complex; r 1491 6 fwd complex; r 1491 6 rvs complex; r 1492 10 fwd complex; r 1492 10 rvs complex; r 1492 11 fwd complex; r 1492 11 rvs complex; r 1492 12 fwd complex; r 1492 12 rvs complex; r 1492 13 fwd complex; r 1492 13 rvs complex; r 1492 14 fwd complex; r 1492 14 rvs complex; r 1492 1 fwd complex; r 1492 1 rvs complex; r 1492 2 fwd complex; r 1492 2 rvs complex; r 1492 3 fwd complex; r 1492 3 rvs complex; r 1492 4 fwd complex; r 1492 4 rvs complex; r 1492 5 fwd complex; r 1492 5 rvs complex; r 1492 6 fwd complex; r 1492 6 rvs complex; r 1492 7 fwd complex; r 1492 7 rvs complex; r 1492 8 fwd complex; r 1492 8 rvs complex; r 1492 9 fwd complex; r 1492 9 rvs complex; r 1493 10 fwd complex; r 1493 10 rvs complex; r 1493 11 fwd complex; r 1493 11 rvs complex; r 1493 12 fwd complex; r 1493 12 rvs complex; r 1493 13 fwd complex; r 1493 13 rvs complex; r 1493 14 fwd complex; r 1493 14 rvs complex; r 1493 15 fwd complex; r 1493 15 rvs complex; r 1493 16 fwd complex; r 1493 16 rvs complex; r 1493 17 fwd complex; r 1493 17 rvs complex; r 1493 18 fwd complex; r 1493 18 rvs complex; r 1493 19 fwd complex; r 1493 19 rvs complex; r 1493 1 fwd complex; r 1493 1 rvs complex; r 1493 20 fwd complex; r 1493 20 rvs complex; r 1493 21 fwd complex; r 1493 21 rvs complex; r 1493 2 fwd complex; r 1493 2 rvs complex; r 1493 3 fwd complex; r 1493 3 rvs complex; r 1493 4 fwd complex; r 1493 4 rvs complex; r 1493 5 fwd complex; r 1493 5 rvs complex; r 1493 6 fwd complex; r 1493 6 rvs complex; r 1493 7 fwd complex; r 1493 7 rvs complex; r 1493 8 fwd complex; r 1493 8 rvs complex; r 1493 9 fwd complex; r 1493 9 rvs complex; r 1494 10 fwd complex; r 1494 10 rvs complex; r 1494 11 fwd complex; r 1494 11 rvs complex; r 1494 12 fwd complex; r 1494 12 rvs complex; r 1494 13 fwd complex; r 1494 13 rvs complex; r 1494 14 fwd complex; r 1494 14 rvs complex; r 1494 15 fwd complex; r 1494 15 rvs complex; r 1494 16 fwd complex; r 1494 16 rvs complex; r 1494 17 fwd complex; r 1494 17 rvs complex; r 1494 18 fwd complex; r 1494 18 rvs complex; r 1494 19 fwd complex; r 1494 19 rvs complex; r 1494 1 fwd complex; r 1494 1 rvs complex; r 1494 20 fwd complex; r 1494 20 rvs complex; r 1494 21 fwd complex; r 1494 21 rvs complex; r 1494 2 fwd complex; r 1494 2 rvs complex; r 1494 3 fwd complex; r 1494 3 rvs complex; r 1494 4 fwd complex; r 1494 4 rvs complex.

Boundary reactions, cytoplasm, leaves the system: r 1494 5 fwd complex; r 1494 5 rvs complex; r 1494 6 fwd complex; r 1494 6 rvs complex; r 1494 7 fwd complex; r 1494 7 rvs complex; r 1494 8 fwd complex; r 1494 8 rvs complex; r 1494 9 fwd complex; r 1494 9 rvs complex; r 1495 10 fwd complex; r 1495 10 rvs complex; r 1495 1 fwd complex; r 1495 1 rvs complex; r 1495 2 fwd complex; r 1495 2 rvs complex; r 1495 3 fwd complex; r 1495 3 rvs complex; r 1495 4 fwd complex; r 1495 4 rvs complex; r 1495 5 fwd complex; r 1495 5 rvs complex; r 1495 6 fwd complex; r 1495 6 rvs complex; r 1495 7 fwd complex; r 1495 7 rvs complex; r 1495 8 fwd complex; r 1495 8 rvs complex; r 1495 9 fwd complex; r 1495 9 rvs complex; r 1496 10 fwd complex; r 1496 10 rvs complex; r 1496 1 fwd complex; r 1496 1 rvs complex; r 1496 2 fwd complex; r 1496 2 rvs complex; r 1496 3 fwd complex; r 1496 3 rvs complex; r 1496 4 fwd complex; r 1496 4 rvs complex; r 1496 5 fwd complex; r 1496 5 rvs complex; r 1496 6 fwd complex; r 1496 6 rvs complex; r 1496 7 fwd complex; r 1496 7 rvs complex; r 1496 8 fwd complex; r 1496 8 rvs complex; r 1496 9 fwd complex; r 1496 9 rvs complex; r 1497 1 fwd complex; r 1497 1 rvs complex; r 1497 2 fwd complex; r 1497 2 rvs complex; r 1497 3 fwd complex; r 1497 3 rvs complex; r 1497 4 fwd complex; r 1497 4 rvs complex; r 1497 5 fwd complex; r 1497 5 rvs complex; r 1498 fwd complex; r 1498 rvs complex; r 1499 1 fwd complex; r 1499 1 rvs complex; r 1499 2 fwd complex; r 1499 2 rvs complex; r 1499 3 fwd complex; r 1499 3 rvs complex; r 1499 4 fwd complex; r 1499 4 rvs complex; r 1499 5 fwd complex; r 1499 5 rvs complex; r 1500 1 fwd complex; r 1500 1 rvs complex; r 1500 2 fwd complex; r 1500 2 rvs complex; r 1501 1 fwd complex; r 1501 1 rvs complex; r 1501 2 fwd complex; r 1501 2 rvs complex; r 1501 3 fwd complex; r 1501 3 rvs complex; r 1502 fwd complex; r 1502 rvs complex; r 1503 1 fwd complex; r 1503 1 rvs complex; r 1503 2 fwd complex; r 1503 2 rvs complex; r 1504 1 fwd complex; r 1504 1 rvs complex; r 1504 2 fwd complex; r 1504 2 rvs complex; r 1504 3 fwd complex; r 1504 3 rvs complex; r 1504 4 fwd complex; r 1504 4 rvs complex; r 1504 5 fwd complex; r 1504 5 rvs complex; r 1505 1 fwd complex; r 1505 1 rvs complex; r 1505 2 fwd complex; r 1505 2 rvs complex; r 1505 3 fwd complex; r 1505 3 rvs complex; r 1505 4 fwd complex; r 1505 4 rvs complex; r 1505 5 fwd complex; r 1505 5 rvs complex; r 1506 1 fwd complex; r 1506 1 rvs complex; r 1506 2 fwd complex; r 1506 2 rvs complex; r 1506 3 fwd complex; r 1506 3 rvs complex; r 1506 4 fwd complex; r 1506 4 rvs complex; r 1506 5 fwd complex; r 1506 5 rvs complex; r 1507 1 fwd complex; r 1507 1 rvs complex; r 1507 2 fwd complex; r 1507 2 rvs complex; r 1507 3 fwd complex; r 1507 3 rvs complex; r 1507 4 fwd complex; r 1507 4 rvs complex; r 1507 5 fwd complex; r 1507 5 rvs complex; r 1508 1 fwd complex; r 1508 1 rvs complex; r 1508 2 fwd complex; r 1508 2 rvs complex; r 1508 3 fwd complex; r 1508 3 rvs complex; r 1508 4 fwd complex; r 1508 4 rvs complex; r 1508 5 fwd complex; r 1508 5 rvs complex; r 1510 1 fwd complex; r 1510 1 rvs complex; r 1510 2 fwd complex; r 1510 2 rvs complex; r 1510 3 fwd complex; r 1510 3 rvs complex; r 1510 4 fwd complex; r 1510 4 rvs complex; r 1510 5 fwd complex; r 1510 5 rvs complex; r 1510 6 fwd complex; r 1510 6 rvs complex.

Boundary reactions, cytoplasm, leaves the system: r 1510 7 fwd complex; r 1510 7 rvs complex; r 1511 1 fwd complex; r 1511 1 rvs complex; r 1511 2 fwd complex; r 1511 2 rvs complex; r 1511 3 fwd complex; r 1511 3 rvs complex; r 1511 4 fwd complex; r 1511 4 rvs complex; r 1511 5 fwd complex; r 1511 5 rvs complex; r 1511 6 fwd complex; r 1511 6 rvs complex; r 1511 7 fwd complex; r 1511 7 rvs complex; r 1511 8 fwd complex; r 1511 8 rvs complex; r 1512 1 fwd complex; r 1512 1 rvs complex; r 1512 2 fwd complex; r 1512 2 rvs complex; r 1512 3 fwd complex; r 1512 3 rvs complex; r 1512 4 fwd complex; r 1512 4 rvs complex; r 1512 5 fwd complex; r 1512 5 rvs complex; r 1512 6 fwd complex; r 1512 6 rvs complex; r 1512 7 fwd complex; r 1512 7 rvs complex; r 1512 8 fwd complex; r 1512 8 rvs complex; r 1514 complex; r 1515 fwd complex; r 1515 rvs complex; r 1517 1 fwd complex; r 1517 1 rvs complex; r 1517 2 fwd complex; r 1517 2 rvs complex; r 1517 3 fwd complex; r 1517 3 rvs complex; r 1517 4 fwd complex; r 1517 4 rvs complex; r 1517 5 fwd complex; r 1517 5 rvs complex; r 1517 6 fwd complex; r 1517 6 rvs complex; r 1517 7 fwd complex; r 1517 7 rvs complex; r 1517 8 fwd complex; r 1517 8 rvs complex; r 1518 1 fwd complex; r 1518 1 rvs complex; r 1518 2 fwd complex; r 1518 2 rvs complex; r 1518 3 fwd complex; r 1518 3 rvs complex; r 1518 4 fwd complex; r 1518 4 rvs complex; r 1518 5 fwd complex; r 1518 5 rvs complex; r 1518 6 fwd complex; r 1518 6 rvs complex; r 1518 7 fwd complex; r 1518 7 rvs complex; r 1518 8 fwd complex; r 1518 8 rvs complex; r 1519 1 fwd complex; r 1519 1 rvs complex; r 1519 2 fwd complex; r 1519 2 rvs complex; r 1519 3 fwd complex; r 1519 3 rvs complex; r 1519 4 fwd complex; r 1519 4 rvs complex; r 1519 5 fwd complex; r 1519 5 rvs complex; r 1519 6 fwd complex; r 1519 6 rvs complex; r 1519 7 fwd complex; r 1519 7 rvs complex; r 1521 complex; r 1522 fwd complex; r 1522 rvs complex; r 1523 complex; r 1524 fwd complex; r 1524 rvs complex; r 1525 complex; r 1527 fwd complex; r 1527 rvs complex; r 1528 1 fwd complex; r 1528 1 rvs complex; r 1528 2 fwd complex; r 1528 2 rvs complex; r 1528 3 fwd complex; r 1528 3 rvs complex; r 1528 4 fwd complex; r 1528 4 rvs complex; r 1528 5 fwd complex; r 1528 5 rvs complex; r 1528 6 fwd complex; r 1528 6 rvs complex; r 1528 7 fwd complex; r 1528 7 rvs complex; r 1531 fwd complex; r 1531 rvs complex; r 1532 fwd complex; r 1532 rvs complex; r 1533 fwd complex; r 1533 rvs complex; r 1534 fwd complex; r 1534 rvs complex; r 1535 complex; r 1536 fwd complex; r 1536 rvs complex; r 1538 fwd complex; r 1538 rvs complex; r 1539 complex; r 1542 fwd complex; r 1542 rvs complex; r 1543 complex; r 1544 1 fwd complex; r 1544 1 rvs complex; r 1544 2 fwd complex; r 1544 2 rvs complex; r 1544 3 fwd complex; r 1544 3 rvs complex; r 1544 4 fwd complex; r 1544 4 rvs complex; r 1544 5 fwd complex; r 1544 5 rvs complex; r 1544 6 fwd complex; r 1544 6 rvs complex; r 1544 7 fwd complex; r 1544 7 rvs complex; r 1545 fwd complex; r 1545 rvs complex; r 1546 complex; r 1553 fwd complex; r 1553 rvs complex; r 1554 10 fwd complex; r 1554 10 rvs complex; r 1554 11 fwd complex; r 1554 11 rvs complex; r 1554 12 fwd complex; r 1554 12 rvs complex; r 1554 13 fwd complex; r 1554 13 rvs complex.

Boundary reactions, cytoplasm, leaves the system: r 1554 1 fwd complex; r 1554 1 rvs complex; r 1554 2 fwd complex; r 1554 2 rvs complex; r 1554 3 fwd complex; r 1554 3 rvs complex; r 1554 4 fwd complex; r 1554 4 rvs complex; r 1554 5 fwd complex; r 1554 5 rvs complex; r 1554 6 fwd complex; r 1554 6 rvs complex; r 1554 7 fwd complex; r 1554 7 rvs complex; r 1554 8 fwd complex; r 1554 8 rvs complex; r 1554 9 fwd complex; r 1554 9 rvs complex; r 1555 complex; r 1556 fwd complex; r 1556 rvs complex; r 1557 fwd complex; r 1557 rvs complex; r 1558 fwd complex; r 1558 rvs complex; r 1559 1 complex; r 1559 10 complex; r 1559 11 complex; r 1559 12 complex; r 1559 13 complex; r 1559 14 complex; r 1559 15 complex; r 1559 16 complex; r 1559 17 complex; r 1559 18 complex; r 1559 19 complex; r 1559 2 complex; r 1559 20 complex; r 1559 21 complex; r 1559 22 complex; r 1559 23 complex; r 1559 24 complex; r 1559 25 complex; r 1559 26 complex; r 1559 27 complex; r 1559 28 complex; r 1559 29 complex; r 1559 3 complex; r 1559 4 complex; r 1559 5 complex; r 1559 6 complex; r 1559 7 complex; r 1559 8 complex; r 1559 9 complex; r 1560 1 complex; r 1560 10 complex; r 1560 11 complex; r 1560 12 complex; r 1560 13 complex; r 1560 14 complex; r 1560 15 complex; r 1560 16 complex; r 1560 17 complex; r 1560 18 complex; r 1560 19 complex; r 1560 2 complex; r 1560 20 complex; r 1560 21 complex; r 1560 22 complex; r 1560 23 complex; r 1560 24 complex; r 1560 25 complex; r 1560 26 complex; r 1560 27 complex; r 1560 28 complex; r 1560 29 complex; r 1560 3 complex; r 1560 4 complex; r 1560 5 complex; r 1560 6 complex; r 1560 7 complex; r 1560 8 complex; r 1560 9 complex; r 1562 10 fwd complex; r 1562 10 rvs complex; r 1562 11 fwd complex; r 1562 11 rvs complex; r 1562 12 fwd complex; r 1562 12 rvs complex; r 1562 13 fwd complex; r 1562 13 rvs complex; r 1562 14 fwd complex; r 1562 14 rvs complex; r 1562 15 fwd complex; r 1562 15 rvs complex; r 1562 16 fwd complex; r 1562 16 rvs complex; r 1562 17 fwd complex; r 1562 17 rvs complex; r 1562 18 fwd complex; r 1562 18 rvs complex; r 1562 19 fwd complex; r 1562 19 rvs complex; r 1562 1 fwd complex; r 1562 1 rvs complex; r 1562 20 fwd complex; r 1562 20 rvs complex; r 1562 21 fwd complex; r 1562 21 rvs complex; r 1562 22 fwd complex; r 1562 22 rvs complex; r 1562 23 fwd complex; r 1562 23 rvs complex; r 1562 24 fwd complex; r 1562 24 rvs complex; r 1562 25 fwd complex; r 1562 25 rvs complex; r 1562 26 fwd complex; r 1562 26 rvs complex; r 1562 27 fwd complex; r 1562 27 rvs complex; r 1562 2 fwd complex; r 1562 2 rvs complex; r 1562 3 fwd complex; r 1562 3 rvs complex; r 1562 4 fwd complex; r 1562 4 rvs complex; r 1562 5 fwd complex; r 1562 5 rvs complex; r 1562 6 fwd complex; r 1562 6 rvs complex; r 1562 7 fwd complex; r 1562 7 rvs complex; r 1562 8 fwd complex; r 1562 8 rvs complex; r 1562 9 fwd complex; r 1562 9 rvs complex; r 1563 1 fwd complex; r 1563 1 rvs complex; r 1563 2 fwd complex; r 1563 2 rvs complex; r 1563 3 fwd complex; r 1563 3 rvs complex; r 1563 4 fwd complex; r 1563 4 rvs complex; r 1563 5 fwd complex; r 1563 5 rvs complex; r 1563 6 fwd complex; r 1563 6 rvs complex; r 1563 7 fwd complex.

Boundary reactions, cytoplasm, leaves the system: r 1563 7 rvs complex; r 1565 1 fwd complex; r 1565 1 rvs complex; r 1565 2 fwd complex; r 1565 2 rvs complex; r 1565 3 fwd complex; r 1565 3 rvs complex; r 1565 4 fwd complex; r 1565 4 rvs complex; r 1565 5 fwd complex; r 1565 5 rvs complex; r 1565 6 fwd complex; r 1565 6 rvs complex; r 1565 7 fwd complex; r 1565 7 rvs complex; r 1566 1 fwd complex; r 1566 1 rvs complex; r 1566 2 fwd complex; r 1566 2 rvs complex; r 1566 3 fwd complex; r 1566 3 rvs complex; r 1566 4 fwd complex; r 1566 4 rvs complex; r 1566 5 fwd complex; r 1566 5 rvs complex; r 1566 6 fwd complex; r 1566 6 rvs complex; r 1566 7 fwd complex; r 1566 7 rvs complex; r 1566 8 fwd complex; r 1566 8 rvs complex; r 1567 1 complex; r 1567 2 complex; r 1567 3 complex; r 1567 4 complex; r 1567 5 complex; r 1567 6 complex; r 1568 10 fwd complex; r 1568 10 rvs complex; r 1568 11 fwd complex; r 1568 11 rvs complex; r 1568 12 fwd complex; r 1568 12 rvs complex; r 1568 13 fwd complex; r 1568 13 rvs complex; r 1568 14 fwd complex; r 1568 14 rvs complex; r 1568 15 fwd complex; r 1568 15 rvs complex; r 1568 16 fwd complex; r 1568 16 rvs complex; r 1568 17 fwd complex; r 1568 17 rvs complex; r 1568 18 fwd complex; r 1568 18 rvs complex; r 1568 19 fwd complex; r 1568 19 rvs complex; r 1568 1 fwd complex; r 1568 1 rvs complex; r 1568 20 fwd complex; r 1568 20 rvs complex; r 1568 21 fwd complex; r 1568 21 rvs complex; r 1568 22 fwd complex; r 1568 22 rvs complex; r 1568 23 fwd complex; r 1568 23 rvs complex; r 1568 24 fwd complex; r 1568 24 rvs complex; r 1568 25 fwd complex; r 1568 25 rvs complex; r 1568 26 fwd complex; r 1568 26 rvs complex; r 1568 27 fwd complex; r 1568 27 rvs complex; r 1568 2 fwd complex; r 1568 2 rvs complex; r 1568 3 fwd complex; r 1568 3 rvs complex; r 1568 4 fwd complex; r 1568 4 rvs complex; r 1568 5 fwd complex; r 1568 5 rvs complex; r 1568 6 fwd complex; r 1568 6 rvs complex; r 1568 7 fwd complex; r 1568 7 rvs complex; r 1568 8 fwd complex; r 1568 8 rvs complex; r 1568 9 fwd complex; r 1568 9 rvs complex; r 1569 10 fwd complex; r 1569 10 rvs complex; r 1569 11 fwd complex; r 1569 11 rvs complex; r 1569 12 fwd complex; r 1569 12 rvs complex; r 1569 13 fwd complex; r 1569 13 rvs complex; r 1569 14 fwd complex; r 1569 14 rvs complex; r 1569 15 fwd complex; r 1569 15 rvs complex; r 1569 16 fwd complex; r 1569 16 rvs complex; r 1569 17 fwd complex; r 1569 17 rvs complex; r 1569 18 fwd complex; r 1569 18 rvs complex; r 1569 19 fwd complex; r 1569 19 rvs complex; r 1569 1 fwd complex; r 1569 1 rvs complex; r 1569 20 fwd complex; r 1569 20 rvs complex; r 1569 21 fwd complex; r 1569 21 rvs complex; r 1569 22 fwd complex; r 1569 22 rvs complex; r 1569 23 fwd complex; r 1569 23 rvs complex; r 1569 24 fwd complex; r 1569 24 rvs complex; r 1569 25 fwd complex; r 1569 25 rvs complex; r 1569 26 fwd complex; r 1569 26 rvs complex; r 1569 27 fwd complex; r 1569 27 rvs complex; r 1569 2 fwd complex; r 1569 2 rvs complex; r 1569 3 fwd complex; r 1569 3 rvs complex; r 1569 4 fwd complex; r 1569 4 rvs complex; r 1569 5 fwd complex; r 1569 5 rvs complex; r 1569 6 fwd complex; r 1569 6 rvs complex; r 1569 7 fwd complex; r 1569 7 rvs complex; r 1569 8 fwd complex; r 1569 8 rvs complex; r 1569 9 fwd complex; r 1569 9 rvs complex; r 1570 1 fwd complex; r 1570 1 rvs complex; r 1570 2 fwd complex; r 1570 2 rvs complex; r 1570 3 fwd complex.